# Metabolic pathways - Terrilactibacillus sp. S3-3 (part 1 of 3)
KEGG pathway tei01100
Organism: Terrilactibacillus sp. S3-3 (Prokaryotes > Bacteria > Bacilli > Terrilactibacillus)
The steps and any description are KEGG's general ones. This genome's genes are matched to them by orthology.
Only part of this genome's gene assignments is listed here.
Class: Pathway map

[C10-C20 isoprenoid biosynthesis, bacteria (module M00364, complete in this genome)]
1) Dimethylallyl diphosphate + Isopentenyl diphosphate <=> Geranyl diphosphate. Dimethylallyl diphosphate + Isopentenyl diphosphate <=> Diphosphate + Geranyl diphosphate (R01658, EC 2.5.1.1). Catalysed by geranylgeranyl diphosphate synthase, type II: QS257_09565.
2) Geranyl diphosphate + Isopentenyl diphosphate <=> trans,trans-Farnesyl diphosphate. Geranyl diphosphate + Isopentenyl diphosphate <=> Diphosphate + trans,trans-Farnesyl diphosphate (R02003, EC 2.5.1.10). Catalysed by geranylgeranyl diphosphate synthase, type II: QS257_09565.
3) trans,trans-Farnesyl diphosphate + Isopentenyl diphosphate <=> Geranylgeranyl diphosphate. trans,trans-Farnesyl diphosphate + Isopentenyl diphosphate <=> Diphosphate + Geranylgeranyl diphosphate (R02061, EC 2.5.1.29). Catalysed by geranylgeranyl diphosphate synthase, type II: QS257_09565.

[beta-Oxidation (module M00087, partly present)]
1) Palmitoyl-CoA <=> trans-Hexadec-2-enoyl-CoA. Palmitoyl-CoA + FAD <=> trans-Hexadec-2-enoyl-CoA + FADH2 (R01279, EC 1.3.8.8). Catalysed by long-chain-acyl-CoA dehydrogenase: QS257_04870.
2) trans-Hexadec-2-enoyl-CoA <=> (S)-3-Hydroxyhexadecanoyl-CoA. (S)-3-Hydroxyhexadecanoyl-CoA <=> trans-Hexadec-2-enoyl-CoA + H2O (R04738, EC 4.2.1.17). Catalysed by enoyl-CoA hydratase: QS257_02305.
3) (S)-3-Hydroxyhexadecanoyl-CoA <=> 3-Oxopalmitoyl-CoA. Reaction R04737.
4) 3-Oxopalmitoyl-CoA <=> Tetradecanoyl-CoA + Acetyl-CoA. Tetradecanoyl-CoA + Acetyl-CoA <=> CoA + 3-Oxopalmitoyl-CoA (R03991, EC 2.3.1.16). Catalysed by acetyl-CoA acyltransferase: QS257_15945.
5) Tetradecanoyl-CoA <=> trans-Tetradec-2-enoyl-CoA. Tetradecanoyl-CoA + FAD <=> trans-Tetradec-2-enoyl-CoA + FADH2 (R03990, EC 1.3.8.8). Catalysed by long-chain-acyl-CoA dehydrogenase: QS257_04870.
6) trans-Tetradec-2-enoyl-CoA <=> (S)-3-Hydroxytetradecanoyl-CoA. (S)-3-Hydroxytetradecanoyl-CoA <=> trans-Tetradec-2-enoyl-CoA + H2O (R04740, EC 4.2.1.17). Catalysed by enoyl-CoA hydratase: QS257_02305.
7) (S)-3-Hydroxytetradecanoyl-CoA <=> 3-Oxotetradecanoyl-CoA. Reaction R04739.
8) 3-Oxotetradecanoyl-CoA <=> Lauroyl-CoA + Acetyl-CoA. Lauroyl-CoA + Acetyl-CoA <=> CoA + 3-Oxotetradecanoyl-CoA (R03858, EC 2.3.1.16). Catalysed by acetyl-CoA acyltransferase: QS257_15945.
9) Lauroyl-CoA <=> 2-trans-Dodecenoyl-CoA. Lauroyl-CoA + FAD <=> 2-trans-Dodecenoyl-CoA + FADH2 (R03857, EC 1.3.8.8). Catalysed by long-chain-acyl-CoA dehydrogenase: QS257_04870.
10) 2-trans-Dodecenoyl-CoA <=> (S)-3-Hydroxydodecanoyl-CoA. (S)-3-Hydroxydodecanoyl-CoA <=> 2-trans-Dodecenoyl-CoA + H2O (R04170, EC 4.2.1.17). Catalysed by enoyl-CoA hydratase: QS257_02305.
11) (S)-3-Hydroxydodecanoyl-CoA <=> 3-Oxododecanoyl-CoA. Reaction R04741.
12) 3-Oxododecanoyl-CoA <=> Decanoyl-CoA + Acetyl-CoA. Decanoyl-CoA + Acetyl-CoA <=> CoA + 3-Oxododecanoyl-CoA (R04742, EC 2.3.1.16). Catalysed by acetyl-CoA acyltransferase: QS257_15945.
13) Decanoyl-CoA <=> trans-Dec-2-enoyl-CoA. Decanoyl-CoA + FAD <=> trans-Dec-2-enoyl-CoA + FADH2 (R04754, EC 1.3.8.8). Catalysed by long-chain-acyl-CoA dehydrogenase: QS257_04870.
14) trans-Dec-2-enoyl-CoA <=> (S)-Hydroxydecanoyl-CoA. (S)-Hydroxydecanoyl-CoA <=> trans-Dec-2-enoyl-CoA + H2O (R04744, EC 4.2.1.17). Catalysed by enoyl-CoA hydratase: QS257_02305.
15) (S)-Hydroxydecanoyl-CoA <=> 3-Oxodecanoyl-CoA. Reaction R04743.
16) 3-Oxodecanoyl-CoA <=> Octanoyl-CoA + Acetyl-CoA. Octanoyl-CoA + Acetyl-CoA <=> CoA + 3-Oxodecanoyl-CoA (R03778, EC 2.3.1.16). Catalysed by acetyl-CoA acyltransferase: QS257_15945.
17) Octanoyl-CoA <=> trans-Oct-2-enoyl-CoA. Octanoyl-CoA + FAD <=> trans-Oct-2-enoyl-CoA + FADH2 (R03777, EC 1.3.8.8). Catalysed by long-chain-acyl-CoA dehydrogenase: QS257_04870.
18) trans-Oct-2-enoyl-CoA <=> (S)-3-Hydroxyoctanoyl-CoA. (S)-3-Hydroxyoctanoyl-CoA <=> trans-Oct-2-enoyl-CoA + H2O (R04746, EC 4.2.1.17). Catalysed by enoyl-CoA hydratase: QS257_02305.
19) (S)-3-Hydroxyoctanoyl-CoA <=> 3-Oxooctanoyl-CoA. Reaction R04745.
20) 3-Oxooctanoyl-CoA <=> Hexanoyl-CoA + Acetyl-CoA. Hexanoyl-CoA + Acetyl-CoA <=> CoA + 3-Oxooctanoyl-CoA (R04747, EC 2.3.1.16). Catalysed by acetyl-CoA acyltransferase: QS257_15945.
21) Hexanoyl-CoA <=> trans-Hex-2-enoyl-CoA. Hexanoyl-CoA + FAD <=> trans-Hex-2-enoyl-CoA + FADH2 (R04751, EC 1.3.8.8). Catalysed by long-chain-acyl-CoA dehydrogenase: QS257_04870.
22) trans-Hex-2-enoyl-CoA <=> (S)-Hydroxyhexanoyl-CoA. Reaction R04749.
23) (S)-Hydroxyhexanoyl-CoA <=> 3-Oxohexanoyl-CoA. Reaction R04748.
24) 3-Oxohexanoyl-CoA <=> Butanoyl-CoA + Acetyl-CoA. Acetyl-CoA + Butanoyl-CoA <=> CoA + 3-Oxohexanoyl-CoA (R01177, EC 2.3.1.16, 2.3.1.9). Catalysed by acetyl-CoA C-acetyltransferase: QS257_00210, QS257_17215; acetyl-CoA acyltransferase: QS257_15945.
25) Butanoyl-CoA <=> Crotonoyl-CoA. Reaction R01175.
26) Crotonoyl-CoA <=> (S)-3-Hydroxybutanoyl-CoA. (S)-3-Hydroxybutanoyl-CoA <=> Crotonoyl-CoA + H2O (R03026, EC 4.2.1.17). Catalysed by enoyl-CoA hydratase: QS257_02305.
27) (S)-3-Hydroxybutanoyl-CoA <=> Acetoacetyl-CoA. Reaction R01975.
28) Acetoacetyl-CoA <=> Acetyl-CoA. 2 Acetyl-CoA <=> CoA + Acetoacetyl-CoA (R00238, EC 2.3.1.16, 2.3.1.9). Catalysed by acetyl-CoA C-acetyltransferase: QS257_00210, QS257_17215; acetyl-CoA acyltransferase: QS257_15945.

[Menaquinone biosynthesis, chorismate (+ polyprenyl-PP) => menaquinol (module M00116, partly present)]
1) Chorismate <=> Isochorismate (R01717, EC 5.4.4.2). Catalysed by menaquinone-specific isochorismate synthase: QS257_15455.
2) Isochorismate <=> 2-Succinyl-5-enolpyruvyl-6-hydroxy-3-cyclohexene-1-carboxylate. Reaction R08165.
3) 2-Succinyl-5-enolpyruvyl-6-hydroxy-3-cyclohexene-1-carboxylate <=> (1R,6R)-6-Hydroxy-2-succinylcyclohexa-2,4-diene-1-carboxylate. 2-Succinyl-5-enolpyruvyl-6-hydroxy-3-cyclohexene-1-carboxylate <=> (1R,6R)-6-Hydroxy-2-succinylcyclohexa-2,4-diene-1-carboxylate + Pyruvate (R08166, EC 4.2.99.20). Catalysed by 2-succinyl-6-hydroxy-2,4-cyclohexadiene-1-carboxylate synthase: QS257_15420.
4) (1R,6R)-6-Hydroxy-2-succinylcyclohexa-2,4-diene-1-carboxylate <=> 2-Succinylbenzoate. Reaction R04031.
5) 2-Succinylbenzoate <=> 2-Succinylbenzoyl-CoA. ATP + 2-Succinylbenzoate + CoA <=> AMP + Diphosphate + 2-Succinylbenzoyl-CoA (R04030, EC 6.2.1.26). Catalysed by o-succinylbenzoate---CoA ligase: QS257_15410.
6) 2-Succinylbenzoyl-CoA <=> 1,4-Dihydroxy-2-naphthoyl-CoA. 2-Succinylbenzoyl-CoA <=> 1,4-Dihydroxy-2-naphthoyl-CoA + H2O (R07263, EC 4.1.3.36). Catalysed by naphthoate synthase: menB (QS257_15415).
7) 1,4-Dihydroxy-2-naphthoyl-CoA <=> 1,4-Dihydroxy-2-naphthoate. Reaction R07262.
8) 1,4-Dihydroxy-2-naphthoate + all-trans-Polyprenyl diphosphate <=> Demethylmenaquinol. all-trans-Polyprenyl diphosphate + 1,4-Dihydroxy-2-naphthoate <=> Demethylmenaquinol + Diphosphate + CO2 (R10757, EC 2.5.1.74). Catalysed by 1,4-dihydroxy-2-naphthoate polyprenyltransferase: QS257_15465.
9) Demethylmenaquinol <=> Menaquinol. Demethylmenaquinol + S-Adenosyl-L-methionine <=> Menaquinol + S-Adenosyl-L-homocysteine (R09736, EC 2.1.1.163). Catalysed by demethylmenaquinone methyltransferase / 2-methoxy-6-polyprenyl-1,4-benzoquinol methylase: QS257_10705.

[NAD biosynthesis, aspartate => quinolinate => NAD (module M00115, partly present)]
1) L-Aspartate <=> Iminoaspartate. L-Aspartate + NAD+ <=> Iminoaspartate + NADH + H+ (R07410, EC 1.4.1.21). Catalysed by aspartate dehydrogenase: QS257_21435. Alternatively: L-Aspartate + NADP+ <=> Iminoaspartate + NADPH + H+ (R07407, EC 1.4.1.21). Catalysed by aspartate dehydrogenase: QS257_21435.
2) Iminoaspartate <=> Quinolinate. Reaction R04292.
3) Quinolinate <=> Nicotinate D-ribonucleotide. Nicotinate D-ribonucleotide + Diphosphate + CO2 <=> Quinolinate + 5-Phospho-alpha-D-ribose 1-diphosphate (R03348, EC 2.4.2.19). Catalysed by nicotinate-nucleotide pyrophosphorylase (carboxylating): nadC (QS257_15815).
4) Nicotinate D-ribonucleotide <=> Deamino-NAD+. ATP + Nicotinate D-ribonucleotide <=> Diphosphate + Deamino-NAD+ (R03005, EC 2.7.7.18). Catalysed by nicotinate-nucleotide adenylyltransferase: QS257_08555.
5) Deamino-NAD+ <=> NAD+. ATP + Deamino-NAD+ + L-Glutamine + H2O <=> AMP + Diphosphate + NAD+ + L-Glutamate (R00257, EC 6.3.5.1). Catalysed by NAD+ synthase (glutamine-hydrolysing): QS257_19325.

[Siroheme biosynthesis, glutamyl-tRNA => siroheme (module M00846, partly present)]
1) L-Glutamyl-tRNA(Glu) <=> (S)-4-Amino-5-oxopentanoate. Reaction R04109.
2) (S)-4-Amino-5-oxopentanoate <=> 5-Aminolevulinate. 5-Aminolevulinate <=> (S)-4-Amino-5-oxopentanoate (R02272, EC 5.4.3.8). Catalysed by glutamate-1-semialdehyde 2,1-aminomutase: hemL (QS257_07995).
3) 5-Aminolevulinate <=> Porphobilinogen. Reaction R00036.
4) Porphobilinogen <=> Hydroxymethylbilane. Reaction R00084.
5) Hydroxymethylbilane <=> Uroporphyrinogen III. Hydroxymethylbilane <=> Uroporphyrinogen III + H2O (R03165, EC 4.2.1.75). Catalysed by uroporphyrinogen-III synthase: QS257_07980.
6) Uroporphyrinogen III <=> Precorrin 2. 2 S-Adenosyl-L-methionine + Uroporphyrinogen III <=> 2 S-Adenosyl-L-homocysteine + Precorrin 2 (R03194, EC 2.1.1.107). Catalysed by uroporphyrin-III C-methyltransferase: cobA (QS257_11455).
7) Precorrin 2 <=> Sirohydrochlorin. Precorrin 2 + NAD+ <=> Sirohydrochlorin + NADH + H+ (R03947, EC 1.3.1.76). Catalysed by precorrin-2 dehydrogenase: QS257_11440.
8) Sirohydrochlorin <=> Siroheme. Siroheme + 2 H+ <=> Fe2+ + Sirohydrochlorin (R02864, EC 4.99.1.4). Catalysed by sirohydrochlorin ferrochelatase: QS257_11450.

[Deoxyribonucleotide biosynthesis, ADP/GDP/CDP/UDP => dATP/dGTP/dCTP/dUTP (module M00053, partly present)]
1) ADP <=> dADP. Reaction R02017.
2) dADP <=> dATP. ATP + dADP <=> ADP + dATP (R01137, EC 2.7.4.6). Catalysed by nucleoside-diphosphate kinase: ndk (QS257_10715).
3) New starting compound: GDP <=> dGDP. Reaction R02019.
4) dGDP <=> dGTP. ATP + dGDP <=> ADP + dGTP (R01857, EC 2.7.4.6). Catalysed by nucleoside-diphosphate kinase: ndk.
5) New starting compound: CDP <=> dCDP. Reaction R02024.
6) dCDP <=> dCTP. ATP + dCDP <=> ADP + dCTP (R02326, EC 2.7.4.6). Catalysed by nucleoside-diphosphate kinase: ndk.
7) New starting compound: UDP <=> dUDP. Reaction R02018.
8) dUDP <=> dUTP. ATP + dUDP <=> ADP + dUTP (R02331, EC 2.7.4.6). Catalysed by nucleoside-diphosphate kinase: ndk.

[CMP-KDO biosynthesis, ribulose-5P => CMP-KDO (module M00063, partly present)]
1) D-Ribulose 5-phosphate <=> D-Arabinose 5-phosphate. D-Arabinose 5-phosphate <=> D-Ribulose 5-phosphate (R01530, EC 5.3.1.13). Catalysed by arabinose-5-phosphate isomerase: QS257_11150.
2) D-Arabinose 5-phosphate <=> 3-Deoxy-D-manno-octulosonate 8-phosphate. 3-Deoxy-D-manno-octulosonate 8-phosphate + Orthophosphate <=> Phosphoenolpyruvate + D-Arabinose 5-phosphate + H2O (R03254, EC 2.5.1.55). Catalysed by 2-dehydro-3-deoxyphosphooctonate aldolase (KDO 8-P synthase): kdsA (QS257_11160).
3) 3-Deoxy-D-manno-octulosonate 8-phosphate <=> 3-Deoxy-D-manno-octulosonate. 3-Deoxy-D-manno-octulosonate 8-phosphate + H2O <=> 3-Deoxy-D-manno-octulosonate + Orthophosphate (R03350, EC 3.1.3.45). Catalysed by 3-deoxy-D-manno-octulosonate 8-phosphate phosphatase (KDO 8-P phosphatase): QS257_11145.
4) 3-Deoxy-D-manno-octulosonate <=> CMP-3-deoxy-D-manno-octulosonate. Reaction R03351.

[Isoleucine biosynthesis, pyruvate => 2-oxobutanoate (module M00535, partly present)]
1) Pyruvate <=> (R)-2-Methylmalate. Reaction R07399.
2) (R)-2-Methylmalate <=> 2-Methylmaleate. (R)-2-Methylmalate <=> 2-Methylmaleate + H2O (R03896, EC 4.2.1.35). Catalysed by 3-isopropylmalate/(R)-2-methylmalate dehydratase large subunit: leuC (QS257_16180); 3-isopropylmalate/(R)-2-methylmalate dehydratase small subunit: leuD (QS257_16175).
3) 2-Methylmaleate <=> D-erythro-3-Methylmalate. 2-Methylmaleate + H2O <=> D-erythro-3-Methylmalate (R03898, EC 4.2.1.35). Catalysed by 3-isopropylmalate/(R)-2-methylmalate dehydratase large subunit: leuC; 3-isopropylmalate/(R)-2-methylmalate dehydratase small subunit: leuD.
4) D-erythro-3-Methylmalate <=> 2-Oxobutanoate. 2-Oxobutanoate + CO2 + NADH + H+ <=> D-erythro-3-Methylmalate + NAD+ (R00994, EC 1.1.1.85). Catalysed by 3-isopropylmalate dehydrogenase: leuB (QS257_16185).

[Leucine biosynthesis, 2-oxoisovalerate => 2-oxoisocaproate (module M00432, partly present)]
1) 3-Methyl-2-oxobutanoic acid + Acetyl-CoA <=> alpha-Isopropylmalate. Reaction R01213.
2) alpha-Isopropylmalate => (2R,3S)-3-Isopropylmalate. alpha-Isopropylmalate <=> 2-Isopropylmaleate + H2O (R03968, EC 4.2.1.33). Catalysed by 3-isopropylmalate/(R)-2-methylmalate dehydratase large subunit: leuC; 3-isopropylmalate/(R)-2-methylmalate dehydratase small subunit: leuD. Then: (2R,3S)-3-Isopropylmalate <=> 2-Isopropylmaleate + H2O (R04001, EC 4.2.1.33). Catalysed by 3-isopropylmalate/(R)-2-methylmalate dehydratase large subunit: leuC; 3-isopropylmalate/(R)-2-methylmalate dehydratase small subunit: leuD.
3) (2R,3S)-3-Isopropylmalate <=> 4-Methyl-2-oxopentanoate. (2R,3S)-3-Isopropylmalate + NAD+ <=> (2S)-2-Isopropyl-3-oxosuccinate + NADH + H+ (R04426, EC 1.1.1.85). Catalysed by 3-isopropylmalate dehydrogenase: leuB. Then: 4-Methyl-2-oxopentanoate + CO2 <=> (2S)-2-Isopropyl-3-oxosuccinate (R01652). Non-enzymatic.

[Ketone body biosynthesis, acetyl-CoA => acetoacetate/3-hydroxybutyrate/acetone (module M00088, partly present)]
1) Acetyl-CoA <=> Acetoacetyl-CoA. Reaction R00238 (QS257_00210, QS257_17215, QS257_15945), as in step 28 of module M00087.
2) Acetoacetyl-CoA + Acetyl-CoA <=> (S)-3-Hydroxy-3-methylglutaryl-CoA. Reaction R01978.
3) (S)-3-Hydroxy-3-methylglutaryl-CoA <=> Acetoacetate + Acetyl-CoA. (S)-3-Hydroxy-3-methylglutaryl-CoA <=> Acetyl-CoA + Acetoacetate (R01360, EC 4.1.3.4). Catalysed by hydroxymethylglutaryl-CoA lyase: QS257_11250.
4) Acetoacetate <=> (R)-3-Hydroxybutanoate. (R)-3-Hydroxybutanoate + NAD+ <=> Acetoacetate + NADH + H+ (R01361, EC 1.1.1.30). Catalysed by 3-hydroxybutyrate dehydrogenase: QS257_11270.
5) From the product of step 3: Acetoacetate <=> Acetone. Reaction R01366.

[Thiamine biosynthesis, archaea, AIR (+ NAD+) => TMP/TPP (module M00896, partly present)]
1) Glycine + NAD+ <=> ADP-5-ethyl-4-methylthiazole-2-carboxylate. Reaction R12026.
2) ADP-5-ethyl-4-methylthiazole-2-carboxylate <=> 2-(2-Carboxy-4-methylthiazol-5-yl)ethyl phosphate. Reaction R10711.
3) New starting compound: Aminoimidazole ribotide <=> 4-Amino-2-methyl-5-(phosphooxymethyl)pyrimidine. Reaction R03472.
4) 4-Amino-2-methyl-5-(phosphooxymethyl)pyrimidine <=> 4-Amino-5-hydroxymethyl-2-methylpyrimidine diphosphate. ATP + 4-Amino-2-methyl-5-(phosphooxymethyl)pyrimidine <=> ADP + 4-Amino-5-hydroxymethyl-2-methylpyrimidine diphosphate (R04509, EC 2.7.4.7). Catalysed by hydroxymethylpyrimidine/phosphomethylpyrimidine kinase: thiD (QS257_05290).
5) 4-Amino-5-hydroxymethyl-2-methylpyrimidine diphosphate + 2-(2-Carboxy-4-methylthiazol-5-yl)ethyl phosphate <=> Thiamin monophosphate. 4-Amino-5-hydroxymethyl-2-methylpyrimidine diphosphate + 2-(2-Carboxy-4-methylthiazol-5-yl)ethyl phosphate <=> Thiamin monophosphate + Diphosphate + CO2 (R10712, EC 2.5.1.3). Catalysed by thiamine-phosphate pyrophosphorylase: thiE (QS257_05305).
6) Thiamin monophosphate <=> Thiamin diphosphate. ATP + Thiamin monophosphate <=> ADP + Thiamin diphosphate (R00617, EC 2.7.4.16). Catalysed by thiamine-monophosphate kinase: thiL (QS257_03785).

[Thiamine salvage pathway, HMP/HET => TMP (module M00899, partly present)]
1) 5-(2-Hydroxyethyl)-4-methylthiazole <=> 4-Methyl-5-(2-phosphooxyethyl)thiazole. Reaction R04448.
2) New starting compound: 4-Amino-5-hydroxymethyl-2-methylpyrimidine <=> 4-Amino-2-methyl-5-(phosphooxymethyl)pyrimidine. ATP + 4-Amino-5-hydroxymethyl-2-methylpyrimidine <=> ADP + 4-Amino-2-methyl-5-(phosphooxymethyl)pyrimidine (R03471, EC 2.7.1.49). Catalysed by hydroxymethylpyrimidine/phosphomethylpyrimidine kinase: thiD.
3) 4-Amino-2-methyl-5-(phosphooxymethyl)pyrimidine <=> 4-Amino-5-hydroxymethyl-2-methylpyrimidine diphosphate. Reaction R04509 (thiD), as in step 4 of module M00896.
4) 4-Amino-5-hydroxymethyl-2-methylpyrimidine diphosphate + 4-Methyl-5-(2-phosphooxyethyl)thiazole <=> Thiamin monophosphate. 4-Amino-5-hydroxymethyl-2-methylpyrimidine diphosphate + 4-Methyl-5-(2-phosphooxyethyl)thiazole <=> Diphosphate + Thiamin monophosphate (R03223, EC 2.5.1.3). Catalysed by thiamine-phosphate pyrophosphorylase: thiE.

[Adenine ribonucleotide biosynthesis, IMP => ADP,ATP (module M00049, partly present)]
1) IMP <=> N6-(1,2-Dicarboxyethyl)-AMP. Reaction R01135.
2) N6-(1,2-Dicarboxyethyl)-AMP <=> AMP. N6-(1,2-Dicarboxyethyl)-AMP <=> Fumarate + AMP (R01083, EC 4.3.2.2). Catalysed by adenylosuccinate lyase: purB (QS257_04135).
3) AMP => ADP. Reaction R00127 or R00333.
4) ADP <=> ATP. ATP + NDP <=> ADP + Nucleoside triphosphate (R00331, EC 2.7.4.6). Catalysed by nucleoside-diphosphate kinase: ndk.

[Guanine ribonucleotide biosynthesis, IMP => GDP,GTP (module M00050, partly present)]
1) IMP <=> Xanthosine 5'-phosphate. Reaction R01130.
2) Xanthosine 5'-phosphate <=> GMP. Reaction R01230 or R01231.
3) GMP <=> GDP. ATP + GMP <=> ADP + GDP (R00332, EC 2.7.4.8). Catalysed by guanylate kinase: gmk (QS257_13805).
4) GDP <=> GTP. ATP + GDP <=> ADP + GTP (R00330, EC 2.7.4.6). Catalysed by nucleoside-diphosphate kinase: ndk.

[GDP-D-Rha biosynthesis, GDP-Man => GDP-D-Rha (module M01018, partly present)]
1) GDP-mannose <=> GDP-4-dehydro-6-deoxy-D-mannose. Reaction R00888.
2) GDP-4-dehydro-6-deoxy-D-mannose <=> GDP-6-deoxy-D-mannose. GDP-6-deoxy-D-mannose + NAD+ <=> GDP-4-dehydro-6-deoxy-D-mannose + NADH + H+ (R03397, EC 1.1.1.281). Catalysed by GDP-4-dehydro-6-deoxy-D-mannose reductase: QS257_18565, QS257_18570. Alternatively: GDP-6-deoxy-D-mannose + NADP+ <=> GDP-4-dehydro-6-deoxy-D-mannose + NADPH + H+ (R03399, EC 1.1.1.281). Catalysed by GDP-4-dehydro-6-deoxy-D-mannose reductase: QS257_18565, QS257_18570.

[Further reactions]
Acetoacetyl-[acp] <=> (3R)-3-Hydroxybutanoyl-[acyl-carrier protein]. (3R)-3-Hydroxybutanoyl-[acyl-carrier protein] + NADP+ <=> Acetoacetyl-[acp] + NADPH + H+ (R04533, EC 1.1.1.100). Catalysed by 3-oxoacyl-[acyl-carrier protein] reductase: QS257_13165, fabG (QS257_17325).
But-2-enoyl-[acyl-carrier protein] <=> Butyryl-[acp]. Butyryl-[acp] + NAD+ <=> But-2-enoyl-[acyl-carrier protein] + NADH + H+ (R04429, EC 1.3.1.9). Catalysed by enoyl-[acyl-carrier protein] reductase I: fabI (QS257_14950).
But-2-enoyl-[acyl-carrier protein] <=> Butyryl-[acp]. Butyryl-[acp] + NADP+ <=> But-2-enoyl-[acyl-carrier protein] + NADPH + H+ (R04430, EC 1.3.1.10). Catalysed by enoyl-[acyl-carrier protein] reductase I: fabI.
3-Oxohexanoyl-[acp] <=> (3R)-3-Hydroxyhexanoyl-[acyl-carrier protein]. (3R)-3-Hydroxyhexanoyl-[acyl-carrier protein] + NADP+ <=> 3-Oxohexanoyl-[acp] + NADPH + H+ (R04953, EC 1.1.1.100). Catalysed by 3-oxoacyl-[acyl-carrier protein] reductase: QS257_13165, fabG.
trans-Hex-2-enoyl-[acp] <=> Hexanoyl-[acp]. Hexanoyl-[acp] + NAD+ <=> trans-Hex-2-enoyl-[acp] + NADH + H+ (R04955, EC 1.3.1.9). Catalysed by enoyl-[acyl-carrier protein] reductase I: fabI.
trans-Hex-2-enoyl-[acp] <=> Hexanoyl-[acp]. Hexanoyl-[acp] + NADP+ <=> trans-Hex-2-enoyl-[acp] + NADPH + H+ (R04956, EC 1.3.1.10). Catalysed by enoyl-[acyl-carrier protein] reductase I: fabI.
3-Oxooctanoyl-[acp] <=> (3R)-3-Hydroxyoctanoyl-[acyl-carrier protein]. (3R)-3-Hydroxyoctanoyl-[acyl-carrier protein] + NADP+ <=> 3-Oxooctanoyl-[acp] + NADPH + H+ (R04536, EC 1.1.1.100). Catalysed by 3-oxoacyl-[acyl-carrier protein] reductase: QS257_13165, fabG.
trans-Oct-2-enoyl-[acp] <=> Octanoyl-[acp]. Octanoyl-[acp] + NAD+ <=> trans-Oct-2-enoyl-[acp] + NADH + H+ (R04958, EC 1.3.1.9). Catalysed by enoyl-[acyl-carrier protein] reductase I: fabI.
trans-Oct-2-enoyl-[acp] <=> Octanoyl-[acp]. Octanoyl-[acp] + NADP+ <=> trans-Oct-2-enoyl-[acp] + NADPH + H+ (R04959, EC 1.3.1.10). Catalysed by enoyl-[acyl-carrier protein] reductase I: fabI.
3-Oxodecanoyl-[acp] <=> (3R)-3-Hydroxydecanoyl-[acyl-carrier protein]. (3R)-3-Hydroxydecanoyl-[acyl-carrier protein] + NADP+ <=> 3-Oxodecanoyl-[acp] + NADPH (R04534, EC 1.1.1.100). Catalysed by 3-oxoacyl-[acyl-carrier protein] reductase: QS257_13165, fabG.
trans-Dec-2-enoyl-[acp] <=> Decanoyl-[acp]. Decanoyl-[acp] + NAD+ <=> trans-Dec-2-enoyl-[acp] + NADH + H+ (R04961, EC 1.3.1.9). Catalysed by enoyl-[acyl-carrier protein] reductase I: fabI.
trans-Dec-2-enoyl-[acp] <=> Decanoyl-[acp]. Decanoyl-[acp] + NADP+ <=> trans-Dec-2-enoyl-[acp] + NADPH + H+ (R04962, EC 1.3.1.10). Catalysed by enoyl-[acyl-carrier protein] reductase I: fabI.
3-Oxododecanoyl-[acp] <=> (3R)-3-Hydroxydodecanoyl-[acyl-carrier protein]. (3R)-3-Hydroxydodecanoyl-[acyl-carrier protein] + NADP+ <=> 3-Oxododecanoyl-[acp] + NADPH + H+ (R04964, EC 1.1.1.100). Catalysed by 3-oxoacyl-[acyl-carrier protein] reductase: QS257_13165, fabG.
trans-Dodec-2-enoyl-[acp] <=> Dodecanoyl-[acyl-carrier protein]. Dodecanoyl-[acyl-carrier protein] + NAD+ <=> trans-Dodec-2-enoyl-[acp] + NADH + H+ (R04724, EC 1.3.1.9). Catalysed by enoyl-[acyl-carrier protein] reductase I: fabI.
trans-Dodec-2-enoyl-[acp] <=> Dodecanoyl-[acyl-carrier protein]. Dodecanoyl-[acyl-carrier protein] + NADP+ <=> trans-Dodec-2-enoyl-[acp] + NADPH + H+ (R04725, EC 1.3.1.10). Catalysed by enoyl-[acyl-carrier protein] reductase I: fabI.
3-Oxotetradecanoyl-[acp] <=> (3R)-3-Hydroxytetradecanoyl-[acyl-carrier protein]. (3R)-3-Hydroxytetradecanoyl-[acyl-carrier protein] + NADP+ <=> 3-Oxotetradecanoyl-[acp] + NADPH + H+ (R04566, EC 1.1.1.100). Catalysed by 3-oxoacyl-[acyl-carrier protein] reductase: QS257_13165, fabG.
trans-Tetradec-2-enoyl-[acp] <=> Tetradecanoyl-[acp]. Tetradecanoyl-[acp] + NAD+ <=> trans-Tetradec-2-enoyl-[acp] + NADH + H+ (R04966, EC 1.3.1.9). Catalysed by enoyl-[acyl-carrier protein] reductase I: fabI.
trans-Tetradec-2-enoyl-[acp] <=> Tetradecanoyl-[acp]. Tetradecanoyl-[acp] + NADP+ <=> trans-Tetradec-2-enoyl-[acp] + NADPH + H+ (R04967, EC 1.3.1.10). Catalysed by enoyl-[acyl-carrier protein] reductase I: fabI.
3-Oxohexadecanoyl-[acp] <=> (3R)-3-Hydroxypalmitoyl-[acyl-carrier protein]. (3R)-3-Hydroxypalmitoyl-[acyl-carrier protein] + NADP+ <=> 3-Oxohexadecanoyl-[acp] + NADPH + H+ (R04543, EC 1.1.1.100). Catalysed by 3-oxoacyl-[acyl-carrier protein] reductase: QS257_13165, fabG.
trans-Hexadec-2-enoyl-[acp] <=> Hexadecanoyl-[acp]. Hexadecanoyl-[acp] + NAD+ <=> trans-Hexadec-2-enoyl-[acp] + NADH + H+ (R04969, EC 1.3.1.9). Catalysed by enoyl-[acyl-carrier protein] reductase I: fabI.
trans-Hexadec-2-enoyl-[acp] <=> Hexadecanoyl-[acp]. Hexadecanoyl-[acp] + NADP+ <=> trans-Hexadec-2-enoyl-[acp] + NADPH + H+ (R04970, EC 1.3.1.10). Catalysed by enoyl-[acyl-carrier protein] reductase I: fabI.
(25R)-3alpha,7alpha,12alpha-Trihydroxy-5beta-cholestan-26-oyl-CoA <=> (25S)-3alpha,7alpha,12alpha-Trihydroxy-5beta-cholestan-26-oyl-CoA (R08734, EC 5.1.99.4). Catalysed by alpha-methylacyl-CoA racemase: QS257_04875.
(25R)-3alpha,7alpha-Dihydroxy-5beta-cholestanoyl-CoA <=> (25S)-3alpha,7alpha-Dihydroxy-5beta-cholestanoyl-CoA (R08739, EC 5.1.99.4). Catalysed by alpha-methylacyl-CoA racemase: QS257_04875.
Acetyl-CoA <=> Malonyl-CoA. ATP + Acetyl-CoA + HCO3- <=> ADP + Orthophosphate + Malonyl-CoA (R00742, EC 6.4.1.2). Catalysed by acetyl-CoA carboxylase carboxyl transferase subunit alpha: accA (QS257_07465).
3-Oxo-OPC8-CoA <=> OPC6-CoA. OPC6-CoA + Acetyl-CoA <=> CoA + 3-Oxo-OPC8-CoA (R07891, EC 2.3.1.16). Catalysed by acetyl-CoA acyltransferase: QS257_15945.
3-Oxo-OPC6-CoA <=> OPC4-CoA. OPC4-CoA + Acetyl-CoA <=> CoA + 3-Oxo-OPC6-CoA (R07895, EC 2.3.1.16). Catalysed by acetyl-CoA acyltransferase: QS257_15945.
3-Oxo-OPC4-CoA <=> (+)-7-Isojasmonic acid CoA. (+)-7-Isojasmonic acid CoA + Acetyl-CoA <=> CoA + 3-Oxo-OPC4-CoA (R07899, EC 2.3.1.16). Catalysed by acetyl-CoA acyltransferase: QS257_15945.
Oxaloacetate <=> (S)-Malate. (S)-Malate + NAD+ <=> Oxaloacetate + NADH + H+ (R00342, EC 1.1.1.37). Catalysed by malate dehydrogenase: mdh (QS257_07505).
2-Oxoglutarate <=> L-Glutamate. L-Glutamate + NADP+ + H2O <=> 2-Oxoglutarate + Ammonia + NADPH + H+ (R00248, EC 1.4.1.13). Catalysed by glutamate synthase (NADPH) small chain: QS257_18235.
3-Phospho-D-glycerate <=> 3-Phospho-D-glyceroyl phosphate. ATP + 3-Phospho-D-glycerate <=> ADP + 3-Phospho-D-glyceroyl phosphate (R01512, EC 2.7.2.3). Catalysed by phosphoglycerate kinase: QS257_16475.
